One subsystem of AGORA2 Enterococcus faecium E0120, a genome-scale metabolic model of Enterococcus faecium E0120, version 2.01: 9 reactions and 12 genes.

1. 1,4-beta-D-Glucan glucohydrolase, EC 3.2.1.21
   cellobiose + Water → 2 D-glucose  (cytosol)
   Genes: OGA_RS06630 or OGA_RS14525 or OGA_RS12130 or OGA_RS16430 or OGA_RS18340
   MetaNetX MNXR6106

2. beta-glucosidase (methyl-alpha-D-glucoside), EC 3.2.1.21
   Water + alpha-Methyl-D-glucoside ⇌ D-glucose + methanol  (cytosol)
   Genes: OGA_RS14525 or OGA_RS12130 or OGA_RS06630 or OGA_RS18340 or OGA_RS16430
   MetaNetX MNXR94312

3. beta-glucosidase, EC 3.2.1.21
   Water + beta-Methylglucoside ⇌ D-glucose + methanol  (cytosol)
   Genes: OGA_RS06630 or OGA_RS14525 or OGA_RS12130 or OGA_RS16430 or OGA_RS18340
   MetaNetX MNXR94313

4. Maltose phosphorylase, EC 2.4.1.8
   Maltose + hydrogenphosphate ⇌ beta D-Glucose 1-phosphate + D-glucose  (cytosol)
   Genes: (OGA_RS18230 or OGA_RS14950) and (OGA_RS14950 or OGA_RS18230)
   MetaNetX MNXR93724

5. alpha,alpha-Trehalose:orthophosphate beta-D-glucosyltransferase, EC 2.4.1.64
   hydrogenphosphate + Trehalose ⇌ beta D-Glucose 1-phosphate + D-glucose  (cytosol)
   Genes: (OGA_RS14950 or OGA_RS18230) and (OGA_RS18230 or OGA_RS14950)
   MetaNetX MNXR93767

6. Alpha-Glucosidase, EC 3.2.1.20
   Water + Maltose → 2 D-glucose  (cytosol)
   Genes: OGA_RS08660 or OGA_RS07670
   KEGG R00028; MetaNetX MNXR101350

7. maltose-6-phosphate hydrolase, EC 3.2.1.122
   Water + Maltose 6-phosphate → D-Glucose 6-phosphate + D-glucose  (cytosol)
   Genes: OGA_RS06410
   MetaNetX MNXR93691

8. maltose O-acetyltransferase, EC 2.3.1.79
   Acetyl-CoA + Maltose ⇌ Acetyl-maltose + Coenzyme A  (cytosol)
   Genes: OGA_RS13970
   MetaNetX MNXR3392

9. trehalose-6-phosphate hydrolase, EC 3.2.1.93
   Water + alpha,alpha-Trehalose 6-phosphate → D-Glucose 6-phosphate + D-glucose  (cytosol)
   Genes: OGA_RS15140
   MetaNetX MNXR93690

Subsystem: Starch and sucrose metabolism